Glycolysis/gluconeogenesis in Enterococcus faecalis Merz204
Subsystem of AGORA2 Enterococcus faecalis Merz204, a genome-scale metabolic model of Enterococcus faecalis Merz204, version 2.01. It holds 30 reactions and 39 genes.

1. 6-phospho-beta-glucosidase (6PHBG), EC 3.2.1.86
   H2O + Salicin 6-phosphate -> 2-(Hydroxymethyl)phenol + D-Glucose 6-phosphate  (cytosol)
   Genes: WU7_RS11115 or WU7_RS04990 or WU7_RS10505 or WU7_RS04900 or WU7_RS09625 or WU7_RS14330 or WU7_RS04895
   MetaNetX MNXR68225

2. alpha-D-Glucose 6-phosphate ketol-isomerase (G6PI), EC 5.3.1.9
   D-Glucose 6-phosphate <-> beta-D-glucose 6-phosphate  (cytosol)
   Genes: WU7_RS10530
   MetaNetX MNXR69084

3. beta-D-Glucose 6-phosphate ketol-isomerase (G6PI3), EC 5.3.1.9
   beta-D-glucose 6-phosphate <-> D-Fructose 6-phosphate  (cytosol)
   Genes: WU7_RS10530
   MetaNetX MNXR82946

4. Phosphofructokinase (PFK), EC 2.7.1.11
   ATP + D-Fructose 6-phosphate -> ADP + D-Fructose 1,6-bisphosphate + H+  (cytosol)
   Genes: 1169249.3.1036_22.peg
   MetaNetX MNXR102507

5. Fructose-Bisphosphate Aldolase (FBA), EC 4.1.2.13
   D-Fructose 1,6-bisphosphate <-> Dihydroxyacetone phosphate + Glyceraldehyde 3-phosphate  (cytosol)
   Genes: 1169249.3.1155_5.peg
   Rhea 14732; KEGG R01068; MetaNetX MNXR99459

6. Triose-Phosphate Isomerase (TPI), EC 5.3.1.1
   Dihydroxyacetone phosphate <-> Glyceraldehyde 3-phosphate  (cytosol)
   Genes: 1169249.3.1800_45.peg
   KEGG R01015; MetaNetX MNXR104918

7. Glyceraldehyde-3-Phosphate Dehydrogenase (GAPD), EC 1.2.1.12, 1.2.1.59
   Glyceraldehyde 3-phosphate + NAD+ + phosphate <-> 3-Phospho-D-glyceroyl phosphate + H+ + NADH  (cytosol)
   Genes: 1169249.3.1444_11.peg
   Rhea 10303; KEGG R01061; MetaNetX MNXR100040

8. Phosphoglycerate Kinase (PGK), EC 2.7.2.3
   3-Phospho-D-glycerate + ATP <-> 3-Phospho-D-glyceroyl phosphate + ADP  (cytosol)
   Genes: 1169249.3.1801_30.peg
   Rhea 14804; KEGG R01512; MetaNetX MNXR102538

9. Fructose-Bisphosphatase (FBP), EC 3.1.3.11
   D-Fructose 1,6-bisphosphate + H2O -> D-Fructose 6-phosphate + phosphate  (cytosol)
   Genes: 1169249.3.1418_9.peg
   MetaNetX MNXR99465

10. Glucose-6-Phosphate Isomerase (PGI), EC 5.3.1.9
   D-Glucose 6-phosphate <-> D-Fructose 6-phosphate  (cytosol)
   Genes: 1169249.3.1402_27.peg
   MetaNetX MNXR102535

11. phosphoglucomutase (PGMT2), EC 5.4.2.2
   beta D-Glucose 1-phosphate <-> beta-D-glucose 6-phosphate  (cytosol)
   Genes: WU7_RS17235 or WU7_RS08145
   MetaNetX MNXR6562

12. Phosphoglucomutase (PGMT), EC 5.4.2.2, 5.4.2.5, 5.4.2.8
   D-Glucose 1-phosphate <-> D-Glucose 6-phosphate  (cytosol)
   KEGG R08639; MetaNetX MNXR102548

13. Salicin 6 phosphate glucohydrolase (6PHBG2), EC 3.2.1.86
   H2O + Salicin 6-phosphate -> 2-(Hydroxymethyl)phenol + beta-D-glucose 6-phosphate  (cytosol)
   Genes: WU7_RS14330 or WU7_RS09625 or WU7_RS04895 or WU7_RS10505 or WU7_RS04990 or WU7_RS04900 or WU7_RS11115
   MetaNetX MNXR54928

14. Arbutin 6-phosphate glucohydrolase (AB6PGH), EC 3.2.1.86
   Arbutin 6-phosphate + H2O -> D-Glucose 6-phosphate + Hydroquinone  (cytosol)
   Genes: WU7_RS11115 or WU7_RS10505 or WU7_RS04900 or WU7_RS04990 or WU7_RS14330 or WU7_RS09625 or WU7_RS04895
   MetaNetX MNXR80352

15. Arbutin 6-phosphate glucohydrolase (AB6PGH2), EC 3.2.1.86
   Arbutin 6-phosphate + H2O -> beta-D-glucose 6-phosphate + Hydroquinone  (cytosol)
   Genes: WU7_RS11115 or WU7_RS04900 or WU7_RS10505 or WU7_RS04990 or WU7_RS09625 or WU7_RS14330 or WU7_RS04895
   MetaNetX MNXR79708

16. Acetyl Coenzyme A Synthetase (ACS), EC 6.2.1.1
   Acetate + ATP + CoA -> Acetyl-CoA + AMP + Diphosphate  (cytosol)
   Rhea 23179; KEGG R00235; MetaNetX MNXR95413

17. pyruvate dehydrogenase (dihydrolipoamide) reversible (PDHbr), EC 2.3.1.12
   S-Acetyldihydrolipoamide + CoA <-> Acetyl-CoA + dihydrolipoamide  (cytosol)
   Genes: WU7_RS10230
   MetaNetX MNXR55828

18. pyruvate dehydrogenase (dihydrolipoamide dehydrogenase) (PDHc), EC 1.8.1.4
   dihydrolipoamide + NAD+ -> H+ + lipoamide + NADH  (cytosol)
   Genes: WU7_RS11370 or WU7_RS10235 or WU7_RS15860
   MetaNetX MNXR55548

19. alcohol dehydrogenase (ethanol) (ALCD2x), EC 1.1.1.1, 1.1.1.71
   Ethanol + NAD+ <-> Acetaldehyde + H+ + NADH  (cytosol)
   Genes: WU7_RS11250 or WU7_RS07870
   Rhea 25293; KEGG R00754; MetaNetX MNXR95725

20. 6-phospho-beta-glucosidase (BGLA1), EC 3.2.1.86
   6-Phospho-beta-D-glucosyl-(1,4)-D-glucose + H2O -> D-Glucose 6-phosphate + D-glucose  (cytosol)
   Genes: WU7_RS10505 or WU7_RS04900 or WU7_RS04990 or WU7_RS14330 or WU7_RS04895 or WU7_RS09625 or WU7_RS11115
   MetaNetX MNXR93692

21. aldose 1-epimerase (glucose), reversible (GALM1r), EC 5.1.3.3
   beta D-glucose <-> D-glucose  (cytosol)
   Genes: WU7_RS08795 or WU7_RS08140
   MetaNetX MNXR93728

22. Hexokinase (D-Glucose:ATP) (HEX1), EC 2.7.1.1, 2.7.1.2
   ATP + D-glucose -> ADP + D-Glucose 6-phosphate + H+  (cytosol)
   Genes: WU7_RS15230
   Rhea 17828; KEGG R00299; MetaNetX MNXR100612

23. Enolase (ENO), EC 4.2.1.11
   D-Glycerate 2-phosphate <-> H2O + Phosphoenolpyruvate  (cytosol)
   Genes: 1169249.3.1799_3.peg
   Rhea 10167; KEGG R00658; MetaNetX MNXR97932

24. Pyruvate Kinase (PYK), EC 2.7.1.40
   ADP + H+ + Phosphoenolpyruvate -> ATP + Pyruvate  (cytosol)
   Genes: 1169249.3.1037_36.peg
   Rhea 18160; KEGG R00200; MetaNetX MNXR103371

25. L-Lactate Dehydrogenase (LDH_L), EC 1.1.1.27
   L-lactate + NAD+ <-> H+ + NADH + Pyruvate  (cytosol)
   Genes: WU7_RS06630 or WU7_RS04720
   Rhea 23447; KEGG R00703; MetaNetX MNXR101040

26. Pyruvate,phosphate dikinase. (PPDK), EC 2.7.9.1
   ATP + phosphate + Pyruvate -> AMP + H+ + Phosphoenolpyruvate + Diphosphate  (cytosol)
   Genes: WU7_RS08505
   MetaNetX MNXR4389

27. fructose-1-phosphate kinase (FRUK), EC 2.7.1.56
   ATP + D-Fructose 1-phosphate -> ADP + D-Fructose 1,6-bisphosphate + H+  (cytosol)
   Genes: (WU7_RS05685 or WU7_RS05945 or WU7_RS06910 or WU7_RS12070) and (WU7_RS05945 or WU7_RS07030 or WU7_RS06910)
   MetaNetX MNXR2301

28. ATPD-glucose 6-phosphotransferase (HEXb), EC 2.7.1.1
   ATP + beta D-glucose -> ADP + beta-D-glucose 6-phosphate + H+  (cytosol)
   Genes: WU7_RS15230
   MetaNetX MNXR5673

29. Phosphofructokinase (PFK_2), EC 2.7.1.11
   ATP + D-Tagatose 6-phosphate -> ADP + H+ + D-Tagatose 1,6-biphosphate  (cytosol)
   Genes: ((WU7_RS05685 or WU7_RS05945 or WU7_RS12070 or WU7_RS06910) and (WU7_RS05945 or WU7_RS07030 or WU7_RS06910)) or WU7_RS08605
   MetaNetX MNXR4173

30. Phosphoglycerate Mutase (PGM), EC 5.4.2.1, 5.4.2.11, 5.4.2.12
   D-Glycerate 2-phosphate <-> 3-Phospho-D-glycerate  (cytosol)
   Genes: 1169249.3.211_33.peg or 1169249.3.580_33.peg
   Rhea 15904; KEGG R01518; MetaNetX MNXR102547